# De Novo Triacylglycerol Biosynthesis TG(i-22:0/i-13:0/12:0) (SMP0042131, PW043035)

Organism: Homo sapiens
Category: Metabolic

## Reactions and transport
1. NADH + Dihydroxyacetone phosphate + Hydrogen Ion => NAD + Glycerol 3-phosphate; enzyme: Glycerol-3-phosphate dehydrogenase [NAD(+)], cytoplasmic (GPD1)
2. Isodocosanoyl-CoA + Glycerol 3-phosphate => Coenzyme A + LPA(i-22:0/0:0); enzyme: Glycerol-3-phosphate acyltransferase 1, mitochondrial (GPAM)
3. LPA(i-22:0/0:0) + Isotridecanoyl-CoA => Coenzyme A + PA(i-22:0/i-13:0); enzyme: 1-acyl-sn-glycerol-3-phosphate acyltransferase alpha (AGPAT1)
4. Water + PA(i-22:0/i-13:0) => DG(i-22:0/i-13:0/0:0) + Phosphate; enzyme: Phosphatidate phosphatase LPIN1 (LPIN1)
5. DG(i-22:0/i-13:0/0:0) + Lauroyl-CoA => Coenzyme A + TG(i-22:0/i-13:0/12:0); enzyme: Diacylglycerol O-acyltransferase 1 (DGAT1)

## Linked pathways
Glycolysis via Dihydroxyacetone phosphate

## Proteins
Glycerol-3-phosphate acyltransferase 1, mitochondrial (GPAM, Q9HCL2); Glycerol-3-phosphate dehydrogenase [NAD(+)], cytoplasmic (GPD1, P21695); 1-acyl-sn-glycerol-3-phosphate acyltransferase alpha (AGPAT1, Q99943); Diacylglycerol O-acyltransferase 1 (DGAT1, O75907); Phosphatidate phosphatase LPIN1 (LPIN1, Q14693)

## Metabolites
Coenzyme A; DG(i-22:0/i-13:0/0:0); Dihydroxyacetone phosphate; Glycerol 3-phosphate; Hydrogen Ion; Isodocosanoyl-CoA; Isotridecanoyl-CoA; LPA(i-22:0/0:0); Lauroyl-CoA; NAD; NADH; PA(i-22:0/i-13:0); Phosphate; TG(i-22:0/i-13:0/12:0); Water

## Description
A triglyceride (TG, triacylglycerol, TAG, or triacylglyceride) is an ester derived from glycerol and three fatty acids. Triglycerides are the main constituents of body fat in humans and other animals, as well as vegetable fat. They are also present in the blood to enable the bidirectional transference of adipose fat and blood glucose from the liver, and are a major component of human skin oils. (Wikipedia) De novo biosynthesis of triglycerides is also known as the phosphatidic acid pathway, and it is mainly associated with the liver and adipose tissue. All membrane-localized enzymes are coloured dark green in the image. First, dihydroxyacetone phosphate (or glycerone phosphate) from glycolysis is used by the cytosolic enzyme glycerol-3-phosphate dehydrogenase [NAD(+)] to synthesize sn-glycerol 3-phosphate. Second, the mitochondrial outer membrane enzyme glycerol-3-phosphate acyltransferase esterifies an acyl-group to the sn-1 position of sn-glycerol 3-phosphate to form 1-acyl-sn-glycerol 3-phosphate (lysophosphatidic acid or LPA). The next three steps are localized to the endoplasmic reticulum membrane. The enzyme 1-acyl-sn-glycerol-3-phosphate acyltransferase converts LPA into phosphatidic acid (1,2-diacyl-sn-glycerol 3-phosphate) by esterifying an acyl-group to the sn-2 position of the glycerol backbone. Next, magnesium-dependent phosphatidate phosphatase catalyzes the conversion of phosphatidic acid into diacylglycerol. Last, the enzyme diacylglycerol O-acyltransferase synthesizes triacylglycerol from diacylglycerol and a fatty acyl-CoA.

## References
PMID 18238778, PMID 21873652, PMID 16214399, PMID 8944226, PMID 24549054, PMID 7772607, PMID 14702039, PMID 17974005